Oxidative phosphorylation in Yarrowia lipolytica CLIB122
Subsystem of blankName (bioengtaltech/eciYali5-GEM), a genome-scale metabolic model of Yarrowia lipolytica CLIB122. It holds 13 reactions and 41 genes.

reaction | equation | compartment | EC | gene rule | PMID
inorganic diphosphatase | diphosphate + H2O + 0.035078 prot_Q6CC75 -> H+_p+1 + 2 phosphate | cytoplasm | - | YALI0C11803g | -
ATP synthase | 4 H+_p+1 [cytoplasm] + ADP [mitochondrion] + phosphate [mitochondrion] -> H2O [mitochondrion] + 3 H+_p+1 [mitochondrion] + ATP [mitochondrion] | several | - | NP_075432 and NP_075433 and NP_075437 and YALI0F03179g and YALI0F02893g and YALI0D22022g and YALI0D12584g and YALI0D11814g and YALI0B06831g and YALI0F04774g and YALI0B03982g and YALI0D17490g and YALI0F20306g and YALI0E32164g | -
ferrocytochrome-c:oxygen oxidoreductase | 4 ferrocytochrome c [mitochondrion] + 2 H+_p+1 [mitochondrion] + oxygen [mitochondrion] -> 4 ferricytochrome c [mitochondrion] + 2 H+_p+1 [cytoplasm] + 2 H2O [mitochondrion] | several | - | YALI0D18568g and NP_075438 and NP_075434 and YALI0F04114g and YALI0E19723g and YALI0F03201g and YALI0E10144g and YALI0E16709g and YALI0F04103g and YALI0E12628g and YALI0D09273g and YALI0F03567g | -
ferrocytochrome-c:oxygen oxidoreductase | 2 ferricytochrome c [mitochondrion] + 1.5 H+_p+1 [mitochondrion] + ubiquinol-6 [mitochondrion] -> 2 ferrocytochrome c [mitochondrion] + 1.5 H+_p+1 [cytoplasm] + ubiquinone-6 [mitochondrion] | several | - | NP_075443 and YALI0A14806g and YALI0E34037g and YALI0A02915g and YALI0F24673g and YALI0B01540g and YALI0C12210g and YALI0F01771g and YALI0A17468g and YALI0F08613g and YALI0D09273g | -
ferrocytochrome-c:hydrogen-peroxide oxidoreductase | 2 ferrocytochrome c [mitochondrion] + hydrogen peroxide [mitochondrion] + 0.00522861 prot_Q6C0Z6 [cytoplasm] + 0.00166097 prot_Q6C9Q0 [cytoplasm] -> 2 ferricytochrome c [mitochondrion] + 2 H2O [mitochondrion] | several | - | YALI0D09273g and YALI0F20504g | -
ATP synthase | 4 H+_p+1 [cytoplasm] + ADP [mitochondrion] + phosphate [mitochondrion] + 0.280981 prot_B5FVB8 [cytoplasm] -> H2O [mitochondrion] + 3 H+_p+1 [mitochondrion] + ATP [mitochondrion] | several | - | YALI0B21527g | -
NADH:ubiquinone oxidoreductase | H+_p+1 [mitochondrion] + NADH [mitochondrion] + ubiquinone-6 [mitochondrion] + 7.44894 prot_F2Z699 [cytoplasm] -> NAD [mitochondrion] + ubiquinol-6 [mitochondrion] | several | - | YALI0F25135g | - Closed in the default model.
NADH dehydrogenase (complex I) | 5 H+_p+1 [mitochondrion] + NADH [mitochondrion] + ubiquinone-6 [mitochondrion] -> 4 H+_p+1 [cytoplasm] + NAD [mitochondrion] + ubiquinol-6 [mitochondrion] | several | - | - | -
NADH dehydrogenase, cytosolic/mitochondrial | H+_p+1 [cytoplasm] + NADH [cytoplasm] + ubiquinone-6 [mitochondrion] + 7.44894 prot_F2Z699 [cytoplasm] -> NAD [cytoplasm] + ubiquinol-6 [mitochondrion] | several | - | YALI0F25135g | -
inorganic diphosphatase | diphosphate + H2O + 0.0343376 prot_Q6C1T4 -> H+_p+1 + 2 phosphate | cytoplasm | - | YALI0F13541g | -
inorganic diphosphatase | diphosphate [mitochondrion] + H2O [mitochondrion] + 0.035078 prot_Q6CC75 [cytoplasm] -> H+_p+1 [mitochondrion] + 2 phosphate [mitochondrion] | several | - | YALI0C11803g | -
inorganic diphosphatase | diphosphate [mitochondrion] + H2O [mitochondrion] + 0.0343376 prot_Q6C1T4 [cytoplasm] -> H+_p+1 [mitochondrion] + 2 phosphate [mitochondrion] | several | - | YALI0F13541g | -
FAD:ubiquinone oxidoreductase | ubiquinone-6 + FADH2 -> ubiquinol-6 + FAD | mitochondrion | - | - | -

Genes: NP_075432, NP_075433, NP_075437, YALI0F03179g, YALI0F02893g, YALI0D22022g, YALI0D12584g, YALI0D11814g, YALI0B06831g, YALI0F04774g, YALI0B03982g, YALI0D17490g, YALI0F20306g, YALI0E32164g, YALI0B21527g, YALI0D09273g, YALI0F20504g, YALI0D18568g, NP_075438, NP_075434, YALI0F04114g, YALI0E19723g, YALI0F03201g, YALI0E10144g, YALI0E16709g, YALI0F04103g, YALI0E12628g, YALI0F03567g, NP_075443, YALI0A14806g, YALI0E34037g, YALI0A02915g, YALI0F24673g, YALI0B01540g, YALI0C12210g, YALI0F01771g, YALI0A17468g, YALI0F08613g, YALI0C11803g, YALI0F13541g, YALI0F25135g